Gemmata_massiliana (AuReMe/HoloInteract): CMP-3-deoxy-D-manno-octulosonate biosynthesis
Organism: Gemmata massiliana
3 reactions and 2 genes.

1. 3-deoxy-manno-octulosonate cytidylyltransferase (CPM-KDOSYNTH-RXN)
   CTP + 3-deoxy-α-D-manno-2-octulosonate => CMP-3-deoxy-β-D-manno-octulosonate + diphosphate  (cytosol)
   Genes: SOIL9_RS07925

2. RXN-16804
   aldehydo-D-arabinose 5-phosphate <=> D-arabinofuranose 5-phosphate  (cytosol)

3. 3-deoxy-8-phosphooctulonate synthase (KDO-8PSYNTH-RXN)
   D-arabinofuranose 5-phosphate + H2O + phosphoenolpyruvate => 3-deoxy-D-manno-octulosonate 8-phosphate + phosphate  (cytosol)
   Genes: SOIL9_RS15425